A KEGG organism pathway
Organism: Brucella pinnipedialis 6/566 (Prokaryotes > Bacteria > Alphaproteobacteria > Brucella)
The steps and any description are KEGG's general ones. This genome's genes are matched to them by orthology.

Reaction sequence 1 (genes listed for only part of it)
Step 1: GTP => Formamidopyrimidine nucleoside triphosphate. GTP + H2O <=> Formamidopyrimidine nucleoside triphosphate (R00428, EC 3.5.4.16). Catalysed by GTP cyclohydrolase IA: folE (DK65_302).
Step 2: Formamidopyrimidine nucleoside triphosphate => 2,5-Diaminopyrimidine nucleoside triphosphate. Formamidopyrimidine nucleoside triphosphate + H2O <=> 2,5-Diaminopyrimidine nucleoside triphosphate + Formate (R05046, EC 3.5.4.16). Catalysed by GTP cyclohydrolase IA: folE.
Step 3: 2,5-Diaminopyrimidine nucleoside triphosphate <=> 2,5-Diamino-6-(5'-triphosphoryl-3',4'-trihydroxy-2'-oxopentyl)-amino-4-oxopyrimidine (R05048, EC 3.5.4.16). Catalysed by GTP cyclohydrolase IA: folE.
Step 4: 2,5-Diamino-6-(5'-triphosphoryl-3',4'-trihydroxy-2'-oxopentyl)-amino-4-oxopyrimidine => 7,8-Dihydroneopterin 3'-triphosphate. 7,8-Dihydroneopterin 3'-triphosphate + H2O <=> 2,5-Diamino-6-(5'-triphosphoryl-3',4'-trihydroxy-2'-oxopentyl)-amino-4-oxopyrimidine (R04639, EC 3.5.4.16). Catalysed by GTP cyclohydrolase IA: folE.
Step 5: 7,8-Dihydroneopterin 3'-triphosphate => Dihydroneopterin phosphate. Reaction R04638. No gene is listed for this step.
Step 6: Dihydroneopterin phosphate => 7,8-Dihydroneopterin. Reaction R04621. No gene is listed for this step.
- Alternative to steps 5-6: 7,8-Dihydroneopterin 3'-triphosphate => 7,8-Dihydroneopterin. 7,8-Dihydroneopterin 3'-triphosphate + 3 H2O <=> 7,8-Dihydroneopterin + 3 Orthophosphate (R04620, EC 3.1.3.1). Catalysed by alkaline phosphatase: phoA (DK65_178).
Step 7: 7,8-Dihydroneopterin => 6-(Hydroxymethyl)-7,8-dihydropterin. 7,8-Dihydroneopterin <=> Glycolaldehyde + 6-(Hydroxymethyl)-7,8-dihydropterin (R03504, EC 4.1.2.25). Catalysed by 7,8-dihydroneopterin aldolase/epimerase/oxygenase: folB (DK65_348).
Step 8: 6-(Hydroxymethyl)-7,8-dihydropterin => 6-Hydroxymethyl-7,8-dihydropterin diphosphate. ATP + 6-(Hydroxymethyl)-7,8-dihydropterin <=> AMP + 6-Hydroxymethyl-7,8-dihydropterin diphosphate (R03503, EC 2.7.6.3). Catalysed by 2-amino-4-hydroxy-6-hydroxymethyldihydropteridine diphosphokinase: folK (DK65_347).
Step 9: From the product of step 7: 6-(Hydroxymethyl)-7,8-dihydropterin => Dihydropteroate. 6-(Hydroxymethyl)-7,8-dihydropterin + 4-Aminobenzoate <=> Dihydropteroate + H2O (R03066, EC 2.5.1.15). Catalysed by dihydropteroate synthase: folP (DK65_349).
Step 10: From the product of step 8: 6-Hydroxymethyl-7,8-dihydropterin diphosphate => Dihydropteroate. 6-Hydroxymethyl-7,8-dihydropterin diphosphate + 4-Aminobenzoate <=> Diphosphate + Dihydropteroate (R03067, EC 2.5.1.15). Catalysed by dihydropteroate synthase: folP.
Step 11: Dihydropteroate => Dihydrofolate. ATP + Dihydropteroate + L-Glutamate <=> ADP + Orthophosphate + Dihydrofolate (R02237, EC 6.3.2.12, 6.3.2.17). Catalysed by dihydrofolate synthase / folylpolyglutamate synthase: folC (DK65_1433).
Step 12: Dihydrofolate <=> Tetrahydrofolate. Tetrahydrofolate + NAD+ <=> Dihydrofolate + NADH + H+ (R00936, EC 1.5.1.3). Catalysed by dihydrofolate reductase: DK65_2079. Alternatively: Tetrahydrofolate + NADP+ <=> Dihydrofolate + NADPH + H+ (R00939, EC 1.5.1.3). Catalysed by dihydrofolate reductase: DK65_2079.

Reaction sequence 2
Step 1: GTP => Formamidopyrimidine nucleoside triphosphate. Reaction R00428 (folE), as in step 1 of reaction sequence 1.
Step 2: Formamidopyrimidine nucleoside triphosphate => 2,5-Diaminopyrimidine nucleoside triphosphate. Reaction R05046 (folE), as in step 2 of reaction sequence 1.
Step 3: 2,5-Diaminopyrimidine nucleoside triphosphate => 2,5-Diamino-6-(5'-triphosphoryl-3',4'-trihydroxy-2'-oxopentyl)-amino-4-oxopyrimidine. Reaction R05048 (folE), as in step 3 of reaction sequence 1.
Step 4: 2,5-Diamino-6-(5'-triphosphoryl-3',4'-trihydroxy-2'-oxopentyl)-amino-4-oxopyrimidine => 7,8-Dihydroneopterin 3'-triphosphate. Reaction R04639 (folE), as in step 4 of reaction sequence 1.
Step 5: 7,8-Dihydroneopterin 3'-triphosphate => 6-Carboxy-5,6,7,8-tetrahydropterin. 7,8-Dihydroneopterin 3'-triphosphate + H2O <=> 6-Carboxy-5,6,7,8-tetrahydropterin + Acetaldehyde + Triphosphate (R09959, EC 4.1.2.50). Catalysed by 6-pyruvoyltetrahydropterin/6-carboxytetrahydropterin synthase: queD (DK65_1557).
Step 6: 6-Carboxy-5,6,7,8-tetrahydropterin => 7-Carboxy-7-carbaguanine. 6-Carboxy-5,6,7,8-tetrahydropterin <=> 7-Carboxy-7-carbaguanine + Ammonia (R10002, EC 4.3.99.3). Catalysed by 7-carboxy-7-deazaguanine synthase: queE (DK65_1556).
Step 7: 7-Carboxy-7-carbaguanine => 7-Cyano-7-carbaguanine. 2 ATP + Ammonia + 7-Carboxy-7-carbaguanine <=> 2 AMP + 2 Diphosphate + 7-Cyano-7-carbaguanine (R09978, EC 6.3.4.20). Catalysed by 7-cyano-7-deazaguanine synthase: queC (DK65_1558).
Step 8: 7-Cyano-7-carbaguanine => 7-Aminomethyl-7-carbaguanine. 7-Aminomethyl-7-carbaguanine + 2 NADP+ <=> 7-Cyano-7-carbaguanine + 2 NADPH + 2 H+ (R07605, EC 1.7.1.13). Catalysed by 7-cyano-7-deazaguanine reductase: queF (DK65_193).

Reaction sequence 3
Step 1: GTP => (8S)-3',8-Cyclo-7,8-dihydroguanosine 5'-triphosphate. GTP + S-Adenosyl-L-methionine + Reduced acceptor <=> (8S)-3',8-Cyclo-7,8-dihydroguanosine 5'-triphosphate + 5'-Deoxyadenosine + L-Methionine + Acceptor (R09394, EC 4.1.99.22). Catalysed by GTP 3',8-cyclase: moaA (DK65_418).
Step 2: (8S)-3',8-Cyclo-7,8-dihydroguanosine 5'-triphosphate => Precursor Z. (8S)-3',8-Cyclo-7,8-dihydroguanosine 5'-triphosphate + H2O <=> Precursor Z + Diphosphate (R11372, EC 4.6.1.17). Catalysed by cyclic pyranopterin monophosphate synthase: moaC (DK65_233).
Step 3: Precursor Z => Molybdopterin. Precursor Z + 2 Thiocarboxy-[sulfur-carrier protein] <=> Molybdopterin + 2 Sulfur-carrier protein (R09395, EC 2.8.1.12). Catalysed by molybdopterin synthase catalytic subunit: DK65_666.
Step 4: Molybdopterin => Adenylated molybdopterin. ATP + Molybdopterin <=> Diphosphate + Adenylated molybdopterin (R09726, EC 2.7.7.75). Catalysed by molybdopterin adenylyltransferase: mog (DK65_3128).
Step 5: Adenylated molybdopterin => Molybdoenzyme molybdenum cofactor. Adenylated molybdopterin + Molybdate <=> Molybdoenzyme molybdenum cofactor + AMP + H2O (R09735, EC 2.10.1.1). Catalysed by molybdopterin molybdotransferase: DK65_232.

Further reactions
- GTP => 2,5-Diamino-6-(5-phospho-D-ribosylamino)pyrimidin-4(3H)-one. GTP + 4 H2O <=> Formate + 2,5-Diamino-6-(5-phospho-D-ribosylamino)pyrimidin-4(3H)-one + 2 Orthophosphate (R00425, EC 3.5.4.25). Catalysed by 3,4-dihydroxy 2-butanone 4-phosphate synthase / GTP cyclohydrolase II: ribB (DK65_929).
- 7,8-Dihydroneopterin 3'-triphosphate => 6-Pyruvoyltetrahydropterin. 7,8-Dihydroneopterin 3'-triphosphate <=> 6-Pyruvoyltetrahydropterin + Triphosphate (R04286, EC 4.2.3.12). Catalysed by 6-pyruvoyltetrahydropterin/6-carboxytetrahydropterin synthase: queD.
- 7,8-Dihydroneopterin => 7,8-Dihydroxanthopterin. 7,8-Dihydroneopterin + Oxygen <=> 7,8-Dihydroxanthopterin + Formate + Glycolaldehyde (R11037, EC 1.13.11.81). Catalysed by 7,8-dihydroneopterin aldolase/epimerase/oxygenase: folB.
- 7,8-Dihydroneopterin <=> 7,8-Dihydromonapterin (R11073, EC 5.1.99.8). Catalysed by 7,8-dihydroneopterin aldolase/epimerase/oxygenase: folB.
- Dihydrofolate <=> Folate. Dihydrofolate + NAD+ <=> Folate + NADH + H+ (R02235, EC 1.5.1.3). Catalysed by dihydrofolate reductase: DK65_2079.
- Folate => Tetrahydrofolate. Tetrahydrofolate + 2 NAD+ <=> Folate + 2 NADH + 2 H+ (R00937, EC 1.5.1.3). Catalysed by dihydrofolate reductase: DK65_2079.
- Tetrahydrofolate <=> THF-L-glutamate. ATP + Tetrahydrofolate + L-Glutamate <=> ADP + Orthophosphate + THF-L-glutamate (R00942, EC 6.3.2.17). Catalysed by dihydrofolate synthase / folylpolyglutamate synthase: folC.
- Folate => Tetrahydrofolate. Tetrahydrofolate + 2 NADP+ <=> Folate + 2 NADPH + 2 H+ (R00940, EC 1.5.1.3). Catalysed by dihydrofolate reductase: DK65_2079.
- Dihydrofolate <=> Folate. Dihydrofolate + NADP+ <=> Folate + NADPH + H+ (R02236, EC 1.5.1.3). Catalysed by dihydrofolate reductase: DK65_2079.
- 4a-Hydroxytetrahydrobiopterin => Dihydrobiopterin. 4a-Hydroxytetrahydrobiopterin <=> Dihydrobiopterin + H2O (R04734, EC 4.2.1.96). Catalysed by 4a-hydroxytetrahydrobiopterin dehydratase: DK65_1280.
- 7,8-Dihydrobiopterin => Tetrahydrobiopterin. Tetrahydrobiopterin + NADP+ <=> 7,8-Dihydrobiopterin + NADPH + H+ (R11765, EC 1.5.1.3). Catalysed by dihydrofolate reductase: DK65_2079.
- Molybdoenzyme molybdenum cofactor => Guanylyl molybdenum cofactor. Molybdoenzyme molybdenum cofactor + GTP <=> Guanylyl molybdenum cofactor + Diphosphate (R11581, EC 2.7.7.77). Catalysed by molybdenum cofactor guanylyltransferase: DK65_419.
- Chorismate => 4-Amino-4-deoxychorismate. Chorismate + L-Glutamine <=> 4-Amino-4-deoxychorismate + L-Glutamate (R01716, EC 2.6.1.85). Catalysed by para-aminobenzoate synthetase component I: pabB (DK65_2379).
- 4-Amino-4-deoxychorismate => 4-Aminobenzoate. 4-Amino-4-deoxychorismate <=> 4-Aminobenzoate + Pyruvate (R05553, EC 4.1.3.38). Catalysed by 4-amino-4-deoxychorismate lyase: DK65_2380.
- THF-polyglutamate <=> THF-polyglutamate. ATP + THF-polyglutamate(n) + L-Glutamate <=> ADP + Orthophosphate + THF-polyglutamate(n+1) (R04241, EC 6.3.2.17). Catalysed by dihydrofolate synthase / folylpolyglutamate synthase: folC.

The pathway described above: Folate biosynthesis - Brucella pinnipedialis 6/566
KEGG pathway bpv00790
Class: Metabolism > Metabolism of cofactors and vitamins

Modules complete in this genome
- Tetrahydrofolate biosynthesis, GTP => THF (M00126)
- Molybdenum cofactor biosynthesis, GTP => molybdenum cofactor (M00880)
- PreQ1 biosynthesis, GTP => 7-Aminomethyl-7-deazaguanine (M00988)
